380_genome (pavan-kumar-s/community_modelling): L-selenocysteine biosynthesis I (bacteria)
Organism: an organism or community that the file does not name
3 reactions and 3 genes.

1. ATP:selenide, water phosphotransferase, EC 2.7.9.3
   H2O + ATP + Selenide ⇌ Phosphate + 2 H+ + AMP + Selenophosphate  (cytosol)
   Genes: NODE_6_236736_237728

2. selenophosphate:L-seryl-tRNASec selenium transferase, EC 2.9.1.1
   H+ + Selenophosphate + L-Seryl-tRNA(Sec) ⇌ Phosphate + L-Selenocysteinyl-tRNA(Sec)  (cytosol)
   Genes: NODE_6_237776_239104

3. L-Serine:tRNA(Ser) ligase (AMP-forming), EC 6.1.1.11
   ATP + L-Serine + tRNA(Ser) ⇌ PPi + 2 H+ + AMP + L-Seryl-tRNA(Ser)  (cytosol)
   Genes: NODE_2_225110_223839

Genes: NODE_6_236736_237728, NODE_2_225110_223839, NODE_6_237776_239104